Pathway: Peroxisome - Rhodococcus sp. M8
KEGG pathway rhmm04146
Organism: Rhodococcus sp. M8 (Prokaryotes > Bacteria > Actinomycetota > Rhodococcus)
The steps and any description are KEGG's general ones. This genome's genes are matched to them by orthology.
Only part of this genome's gene assignments is listed here.
Class: Cellular Processes > Transport and catabolism

Genes
  ISO16_07425: NADP-dependent isocitrate dehydrogenase [K00031; EC 1.1.1.42]
  ISO16_25440: FAD-binding oxidoreductase [K00803; EC 2.5.1.26]
  ISO16_17905: long-chain fatty acid--CoA ligase [K01897; EC 6.2.1.3]
  nudC (ISO16_06645): NAD+ diphosphatase [K03426; EC 3.6.1.22]
  ISO16_16960: catalase [K03781; EC 1.11.1.6]
